Pathway: Tryptophan metabolism - Rickettsia rickettsii Brazil
KEGG pathway rrb00380
Organism: Rickettsia rickettsii Brazil (Prokaryotes > Bacteria > Alphaproteobacteria > Rickettsia)
Genes are placed on KEGG's reference pathway by orthology. The organism may not use every step.
Class: Metabolism > Amino acid metabolism

Reactions:
2-Oxoadipate => Glutaryl-CoA. 2-Oxoadipate + CoA + NAD+ <=> Glutaryl-CoA + CO2 + NADH + H+ (R01933, EC 1.2.1.-). Catalysed by dihydrolipoyl dehydrogenase: RPN_00225, RPN_02635; 2-oxoglutarate dehydrogenase E2 component (dihydrolipoamide succinyltransferase): RPN_05620.
